# Phenylalanine, tyrosine and tryptophan biosynthesis - Hymenobacter sp. DG25A
KEGG pathway hye00400
Organism: Hymenobacter sp. DG25A (Prokaryotes > Bacteria > Bacteroidota > Hymenobacter)
Genes are placed on KEGG's reference pathway by orthology. The organism may not use every step.
Class: Metabolism > Amino acid metabolism

Tryptophan biosynthesis, chorismate => tryptophan (module M00023, complete in this genome):
1. Chorismate => Anthranilate. Chorismate + Ammonia <=> Anthranilate + Pyruvate + H2O (R00985, EC 4.1.3.27). Catalysed by anthranilate synthase component I: AM218_08210; anthranilate synthase component II: AM218_08205, AM218_12540. Alternatively: Chorismate + L-Glutamine <=> Anthranilate + Pyruvate + L-Glutamate (R00986, EC 4.1.3.27). Catalysed by anthranilate synthase component I: AM218_08210; anthranilate synthase component II: AM218_08205, AM218_12540.
2. Anthranilate <=> N-(5-Phospho-D-ribosyl)anthranilate. N-(5-Phospho-D-ribosyl)anthranilate + Diphosphate <=> Anthranilate + 5-Phospho-alpha-D-ribose 1-diphosphate (R01073, EC 2.4.2.18). Catalysed by anthranilate phosphoribosyltransferase: AM218_08200.
3. N-(5-Phospho-D-ribosyl)anthranilate <=> 1-(2-Carboxyphenylamino)-1-deoxy-D-ribulose 5-phosphate (R03509, EC 5.3.1.24). Catalysed by phosphoribosylanthranilate isomerase: AM218_06305, AM218_08190, AM218_14645.
4. 1-(2-Carboxyphenylamino)-1-deoxy-D-ribulose 5-phosphate <=> Indoleglycerol phosphate. 1-(2-Carboxyphenylamino)-1-deoxy-D-ribulose 5-phosphate <=> Indoleglycerol phosphate + CO2 + H2O (R03508, EC 4.1.1.48). Catalysed by indole-3-glycerol phosphate synthase: AM218_08195.
5. Indoleglycerol phosphate <=> L-Tryptophan. L-Serine + Indoleglycerol phosphate <=> L-Tryptophan + D-Glyceraldehyde 3-phosphate + H2O (R02722, EC 4.2.1.20). Catalysed by tryptophan synthase alpha chain: AM218_08180; tryptophan synthase beta chain: AM218_08185.

Shikimate pathway, phosphoenolpyruvate + erythrose-4P => chorismate (module M00022, partly present):
1. Phosphoenolpyruvate + D-Erythrose 4-phosphate => 2-Dehydro-3-deoxy-D-arabino-heptonate 7-phosphate. Phosphoenolpyruvate + D-Erythrose 4-phosphate + H2O <=> 2-Dehydro-3-deoxy-D-arabino-heptonate 7-phosphate + Orthophosphate (R01826, EC 2.5.1.54). Catalysed by 3-deoxy-7-phosphoheptulonate synthase: AM218_08175.
2. 2-Dehydro-3-deoxy-D-arabino-heptonate 7-phosphate => 3-Dehydroquinate. 2-Dehydro-3-deoxy-D-arabino-heptonate 7-phosphate <=> 3-Dehydroquinate + Orthophosphate (R03083, EC 4.2.3.4). Catalysed by 3-dehydroquinate synthase: aroB (AM218_08720), AM218_10160.
3. 3-Dehydroquinate <=> 3-Dehydroshikimate. 3-Dehydroquinate <=> 3-Dehydroshikimate + H2O (R03084, EC 4.2.1.10). Catalysed by 3-dehydroquinate dehydratase II: AM218_07265.
4. 3-Dehydroshikimate <=> Shikimate. Reaction R02413. No gene is listed for this step.
5. Shikimate => Shikimate 3-phosphate. ATP + Shikimate <=> ADP + Shikimate 3-phosphate (R02412, EC 2.7.1.71). Catalysed by shikimate kinase: AM218_15520.
6. Shikimate 3-phosphate <=> 5-O-(1-Carboxyvinyl)-3-phosphoshikimate. Phosphoenolpyruvate + Shikimate 3-phosphate <=> Orthophosphate + 5-O-(1-Carboxyvinyl)-3-phosphoshikimate (R03460, EC 2.5.1.19). Catalysed by 3-phosphoshikimate 1-carboxyvinyltransferase: AM218_10155.
7. 5-O-(1-Carboxyvinyl)-3-phosphoshikimate => Chorismate. 5-O-(1-Carboxyvinyl)-3-phosphoshikimate <=> Chorismate + Orthophosphate (R01714, EC 4.2.3.5). Catalysed by chorismate synthase: AM218_01490.

Phenylalanine biosynthesis, chorismate => phenylpyruvate => phenylalanine (module M00024, partly present):
1. Chorismate <=> Prephenate (R01715, EC 5.4.99.5). Catalysed by chorismate mutase: AM218_10165, AM218_14330.
2. Prephenate => Phenylpyruvate. Prephenate <=> Phenylpyruvate + H2O + CO2 (R01373, EC 4.2.1.51). Catalysed by prephenate dehydratase: AM218_14315.
3. Phenylpyruvate <=> L-Phenylalanine. L-Phenylalanine + 2-Oxoglutarate <=> Phenylpyruvate + L-Glutamate (R00694, EC 2.6.1.1, 2.6.1.9). Catalysed by aspartate aminotransferase: AM218_04210, AM218_07110, AM218_09755, AM218_11345; histidinol-phosphate aminotransferase: AM218_06250.

Tyrosine biosynthesis, chorismate => HPP => tyrosine (module M00025, partly present):
1. Chorismate <=> Prephenate. Reaction R01715 (AM218_10165, AM218_14330), as in step 1 of module M00024.
2. Prephenate <=> 3-(4-Hydroxyphenyl)pyruvate. Prephenate + NAD+ <=> 3-(4-Hydroxyphenyl)pyruvate + CO2 + NADH + H+ (R01728, EC 1.3.1.12). Catalysed by prephenate dehydrogenase: AM218_14325.
3. 3-(4-Hydroxyphenyl)pyruvate <=> L-Tyrosine. L-Tyrosine + 2-Oxoglutarate <=> 3-(4-Hydroxyphenyl)pyruvate + L-Glutamate (R00734, EC 2.6.1.1, 2.6.1.9). Catalysed by aspartate aminotransferase: AM218_04210, AM218_07110, AM218_09755, AM218_11345; histidinol-phosphate aminotransferase: AM218_06250.

Further reactions:
* L-Arogenate => L-Phenylalanine. L-Arogenate <=> L-Phenylalanine + H2O + CO2 (R00691, EC 4.2.1.51). Catalysed by prephenate dehydratase: AM218_14315.
* Indoleglycerol phosphate <=> Indole. Indoleglycerol phosphate <=> Indole + D-Glyceraldehyde 3-phosphate (R02340, EC 4.2.1.20). Catalysed by tryptophan synthase alpha chain: AM218_08180; tryptophan synthase beta chain: AM218_08185.
* Indole => L-Tryptophan. L-Serine + Indole <=> L-Tryptophan + H2O (R00674, EC 4.2.1.20). Catalysed by tryptophan synthase alpha chain: AM218_08180; tryptophan synthase beta chain: AM218_08185.
* L-Phenylalanine => L-Tyrosine. Tetrahydrobiopterin + L-Phenylalanine + Oxygen <=> Dihydrobiopterin + L-Tyrosine + H2O (R01795, EC 1.14.16.1). Catalysed by phenylalanine-4-hydroxylase: AM218_08165, AM218_08170.

Modules complete in this genome:
* Tryptophan biosynthesis, chorismate => tryptophan (M00023)
